588.252 (emmamglass/ProbioticsAndWomensHealth): Xylene degradation
Organism: Providencia stuartii
3 reactions and 2 genes.
The model file names no subsystems; reactions are grouped by the subsystem or pathway that their identifiers have in BiGG, VMH, KEGG or MetaCyc, so a group may be only a fragment of its pathway.
Gene identifiers with a prefix, such as rdi:CMV14_03920, appear to be sequence matches in KEGG and can belong to other species.

1. rxn03562 (rxn03562_c), EC 1.13.11.-
   2,3-Dihydroxy-p-cumate + O2 -> 2-Hydroxy-3-carboxy-6-oxo-7-methylocta-2,4-dienoate + H+  (cytosol)
   Genes: rdi:CMV14_03920

2. 4-Methylcatechol:oxygen 2,3-oxidoreductase(decyclizing) (rxn03607_c), EC 1.13.11.2
   4-Methylcatechol + O2 -> 2-Hydroxy-5-methyl-cis,cis-muconic semialdehyde + H+  (cytosol)
   Genes: sale:EPH95_09290

3. 3-Methylcatechol:oxygen 2,3-oxidoreductase(decyclizing) (rxn02861_c), EC 1.13.11.2
   O2 + 3-Methylcatechol -> 2-Hydroxy-6-oxo-hept-2,4-dienoate + H+  (cytosol)
   Genes: sale:EPH95_09290

Genes: rdi:CMV14_03920, sale:EPH95_09290